A KEGG organism pathway
Organism: Streptomyces sp. RLB1-33 (Prokaryotes > Bacteria > Actinomycetota > Streptomyces)
Derived from the reference map by orthology, which does not show that the pathway is active here.

Genes:
HEP84_08015: CaiB/BaiF CoA transferase family protein [K01796; EC 5.1.99.4]
HEP84_43540: CaiB/BaiF CoA transferase family protein [K01796; EC 5.1.99.4]
HEP84_01405: long-chain fatty acid--CoA ligase [K01897; EC 6.2.1.3]
HEP84_07415: acyl-CoA synthetase [K01897; EC 6.2.1.3]
HEP84_13850: class I adenylate-forming enzyme family protein [K01897; EC 6.2.1.3]
HEP84_16630: long-chain fatty acid--CoA ligase [K01897; EC 6.2.1.3]
HEP84_19275: long-chain fatty acid--CoA ligase [K01897; EC 6.2.1.3]
HEP84_29815: long-chain fatty acid--CoA ligase [K01897; EC 6.2.1.3]
HEP84_40285: class I adenylate-forming enzyme family protein [K01897; EC 6.2.1.3]
HEP84_41290: long-chain fatty acid--CoA ligase [K01897; EC 6.2.1.3]
HEP84_48440: long-chain fatty acid--CoA ligase [K01897; EC 6.2.1.3]
HEP84_50125: long-chain fatty acid--CoA ligase [K01897; EC 6.2.1.3]
HEP84_50960: long-chain fatty acid--CoA ligase [K01897; EC 6.2.1.3]
HEP84_51405: long-chain fatty acid--CoA ligase [K01897; EC 6.2.1.3]
HEP84_52815: AMP-binding protein [K01897; EC 6.2.1.3]
nudC (HEP84_33320): (GenBank) NAD(+) diphosphatase [K03426; EC 3.6.1.22]
HEP84_43595: FAD-dependent oxidoreductase [K00273; EC 1.4.3.3]
HEP84_44280: NADP-dependent isocitrate dehydrogenase [K00031; EC 1.1.1.42]
HEP84_20580: hydroxymethylglutaryl-CoA lyase [K01640; EC 4.1.3.4]
HEP84_32680: catalase [K03781; EC 1.11.1.6]
HEP84_33445: catalase [K03781; EC 1.11.1.6]
HEP84_39690: catalase [K03781; EC 1.11.1.6]
HEP84_17910: superoxide dismutase family protein [K04565; EC 1.15.1.1]

This pathway is Peroxisome - Streptomyces sp. RLB1-33.
KEGG pathway strl04146
Class: Cellular Processes > Transport and catabolism
